Fatty Acid Degradation in an organism or community that the file does not name
Subsystem of lane121s003964_megahit (franciscozorrilla/soil_auxo), a genome-scale metabolic model of an organism or community that the file does not name. It holds 5 reactions and 8 genes.
The model file names no subsystems; reactions are grouped by the subsystem or pathway that their identifiers have in BiGG, VMH, KEGG or MetaCyc, so a group may be only a fragment of its pathway.

- Crotonoyl-CoA + H+ + Nicotinamide adenine dinucleotide - reduced -> Butanoyl-CoA + Nicotinamide adenine dinucleotide in the cytosol. Acyl-CoA dehydrogenase (butanoyl-CoA) (EC 1.3.1.44, 1.3.1.9, 1.3.99.2), encoded by k141_73_flag_0_multi_308_3876_len_1381611_1033 or k141_73_flag_0_multi_308_3876_len_1381611_1120 or k141_77_flag_1_multi_352_9859_len_598219_158 or k141_77_flag_1_multi_352_9859_len_598219_159 or k141_77_flag_1_multi_352_9859_len_598219_427.
- H+ + Trans-Hex-2-enoyl-CoA + Nicotinamide adenine dinucleotide - reduced <-> Hexanoyl-CoA (n-C6:0CoA) + Nicotinamide adenine dinucleotide in the cytosol. Acyl-CoA dehydrogenase (hexanoyl-CoA) (EC 1.3.1.44), encoded by k141_77_flag_1_multi_352_9859_len_598219_158 or k141_77_flag_1_multi_352_9859_len_598219_159.
- Nicotinamide adenine dinucleotide + Octanoyl-CoA (n-C8:0CoA) <-> H+ + Nicotinamide adenine dinucleotide - reduced + Trans-Oct-2-enoyl-CoA in the cytosol. Acyl-CoA dehydrogenase (octanoyl-CoA) (EC 1.3.99.3), encoded by k141_77_flag_1_multi_352_9859_len_598219_158 or k141_77_flag_1_multi_352_9859_len_598219_159.
- ATP + Coenzyme A + Tetradecanoate (n-C14:0) -> AMP + Diphosphate + Tetradecanoyl-CoA (n-C14:0CoA) in the cytosol. Fatty acid  CoA ligase  tetradecanoate, encoded by k141_37_flag_0_multi_311_3333_len_968611_257 or k141_73_flag_0_multi_308_3876_len_1381611_1034 or k141_73_flag_0_multi_308_3876_len_1381611_374.
- Nicotinamide adenine dinucleotide + Tetradecanoyl-CoA (n-C14:0CoA) <-> H+ + Nicotinamide adenine dinucleotide - reduced + Trans-Tetradec-2-enoyl-CoA in the cytosol. Acyl-CoA dehydrogenase (tetradecanoyl-CoA) (EC 1.3.99.3), encoded by k141_77_flag_1_multi_352_9859_len_598219_158 or k141_77_flag_1_multi_352_9859_len_598219_159.